Clostridium_butyricum_E4_str__BoNT_E_BL5262_SEED_model (marcelo-nd/bacarena_DF): Tyrosine metabolism
Organism: Clostridium butyricum
3 reactions and 6 genes.
The model file names no subsystems; reactions are grouped by the subsystem or pathway that their identifiers have in BiGG, VMH, KEGG or MetaCyc, so a group may be only a fragment of its pathway.

- S-Adenosyl-L-methionine + Tyramine <=> S-Adenosyl-homocysteine + H+ + N-Methyltyramine in the cytosol_0. S-Adenosyl-L-methionine:tyramine N-methyltransferase (EC 2.1.1.27), encoded by fig|632245.3.peg.1686.
- H+ + 5-Carboxy-2-oxohept-3-enedioate => CO2 + 2-Hydroxyhepta-2,4-dienedioate in the cytosol_0. 5-Oxopent-3-ene-1,2,5-tricarboxylate carboxy-lyase (EC 4.1.1.68), encoded by fig|632245.3.peg.1613 or fig|632245.3.peg.2582.
- NAD + 3,4-Dihydroxyphenylethyleneglycol <=> NADH + H+ + 3,4-Dihydroxymandelaldehyde in the cytosol_0. 3,4-Dihydroxyphenylethyleneglycol:NAD+ oxidoreductase (EC 1.1.1.1), encoded by fig|632245.3.peg.4186 or fig|632245.3.peg.4204 or fig|632245.3.peg.255.